One subsystem of AGORA2 Olsenella sp SIT9, a genome-scale metabolic model of Olsenella sp SIT9, version 2.01: 5 reactions.
Reactions are grouped by the subsystem they have in other AGORA2 strains.

1. Cobinamide adenyltransferase, EC 2.5.1.17
   ATP + Cobinamide + H+ <=> Adenosyl cobinamide + triphosphate(5-)  (cytoplasm)

2. Adenosyl cobinamide kinase, EC 2.7.1.156
   Adenosyl cobinamide + ATP => Adenosyl cobinamide phosphate + ADP + H+  (cytoplasm)

3. Adenosyl cobinamide phosphate guanyltransferase, EC 2.7.1.156
   Adenosyl cobinamide phosphate + GTP + H+ => Adenosine-GDP-cobinamide + Diphosphate  (cytoplasm)

4. Adenosylcobalamin 5-phosphate synthase, EC 3.1.3.73
   Adenosine-GDP-cobinamide + N1-(alpha-D-ribosyl)-5,6-dimethylbenzimidazole => Adenosylcobalamin + GMP + H+  (cytoplasm)

5. alpha-ribazole 5-phosphate phosphatase, EC 3.1.3.-
   N1-(5-Phospho-alpha-D-ribosyl)-5,6-dimethylbenzimidazole + H2O => phosphate + N1-(alpha-D-ribosyl)-5,6-dimethylbenzimidazole  (cytoplasm)

Subsystem: Vitamin B12 metabolism